leucine synthesis in Arabidopsis thaliana
Subsystem of ArabidopsisCoreModel (pwendering/ArabidopsisCoreModel), a genome-scale metabolic model of Arabidopsis thaliana. It holds 6 reactions and 12 genes.

reaction | equation | compartment | EC | gene rule | PMID
2IPMS_h: 2-IPM synthase | H2O + Acetyl-Coenzyme A + 3-Methyl-2-oxobutanoate => H+ + CoA + 2-Isopropylmalate | chloroplast | 2.3.3.13 | (MAML-4 [AT1G18500]) or (IMS1 [AT1G74040]) | -
3IPMDA1_h: 3-IPM dehydratase | 2-Isopropylmalate => H2O + 2-Isopropylmaleate | chloroplast | 4.2.1.33 | (AT2G43090 or IPMI2 [AT2G43100] or IPMI1 [AT3G58990]) and IIL1 [AT4G13430] | -
3IPMDA2_h: 3-IPM dehydratase | H2O + 2-Isopropylmaleate => (2R,3S)-3-isopropylmalate | chloroplast | 4.2.1.33 | (AT2G43090 or IPMI2 [AT2G43100] or IPMI1 [AT3G58990]) and IIL1 [AT4G13430] | -
3IPMDH_h: 3-IPM dehydrogenase | NAD+ + (2R,3S)-3-isopropylmalate => H+ + NADH + 2-Isopropyl-3-oxosuccinate | chloroplast | 1.1.1.85 | IMD2 [AT1G80560] or IMD1 [AT5G14200] or IMD3 [AT1G31180] | -
IPODC_h: spontaneous | H+ + 2-Isopropyl-3-oxosuccinate => CO2 + 4-Methyl-2-oxopentanoate | chloroplast | - | - | -
BAATA2_h: B.-chain-aa transaminase | L-Glutamate + 4-Methyl-2-oxopentanoate <=> 2-Oxoglutarate + L-Leucine | chloroplast | 2.6.1.42 | BCAT3 [AT3G49680] or BCAT-2 [AT1G10070] or ATBCAT-5 [AT5G65780] | -